Lactobacillus rhamnosus strain 870_LRHA (Tjmoutinho/Lactobacillus), a genome-scale metabolic model of Lacticaseibacillus rhamnosus: subsystems with one or two reactions
The model file names no subsystems; reactions are grouped by the subsystem or pathway that their identifiers have in BiGG, VMH, KEGG or MetaCyc, so a group may be only a fragment of its pathway.

Limonene and pinene degradation
1. trans-2-Methyl-5-isopropylhexa-2,5-dienal dehydrogenase, EC 1.2.1.-
   H2O + NAD + trans-2-Methyl-5-isopropylhexa-2,5-dienal <-> NADH + 2 H+ + trans-2-Methyl-5-isopropylhexa-2,5-dienoic acid  (cytosol)
   Genes: 47715__SBML_DOTlSBML_DOT__peg_._2881
2. cis-2-Methyl-5-isopropylhexa-2,5-dienal dehydrogenase, EC 1.2.1.-
   H2O + NAD + cis-2-Methyl-5-isopropylhexa-2,5-dienal <-> NADH + 2 H+ + cis-2-Methyl-5-isopropylhexa-2,5-dienoic acid  (cytosol)
   Genes: 47715__SBML_DOTlSBML_DOT__peg_._2881

S-adenosyl-L-methionine cycle I
1. S-ribosylhomocysteine lyase, EC 4.4.1.21
   S-Ribosylhomocysteine -> Homocysteine + 4-5-dihydroxy-2-3-pentanedione  (cytosol)
   Genes: 47715__SBML_DOTlSBML_DOT__peg_._1708

superpathway of purines degradation in plants
1. Guanosine aminohydrolase, EC 3.5.4.15
   H2O + H+ + Guanosine <-> NH3 + Xanthosine  (cytosol)
   Genes: 47715__SBML_DOTlSBML_DOT__peg_._1582

glycerol-3-phosphate to cytochrome bo oxidase electron transfer
1. sn-glycerol 3-phosphate:ubiquinone-8 oxidoreductase, EC 1.1.5.3, 1.1.99.5
   Glycerol-3-phosphate + Ubiquinone-8 -> Glycerone-phosphate + Ubiquinol-8  (cytosol)
   Genes: 47715__SBML_DOTlSBML_DOT__peg_._2787
2. anaerobic glycerol-3-phosphate dehydrogenase, EC 1.1.5.3, 1.1.99.5
   Glycerol-3-phosphate + 2-Demethylmenaquinone 8 -> Glycerone-phosphate + 2-Demethylmenaquinol 8  (cytosol)
   Genes: 47715__SBML_DOTlSBML_DOT__peg_._2787

superpathway of (Kdo)2-lipid A biosynthesis
1. D-arabinose-5-phosphate aldose-ketose-isomerase, EC 5.3.1.13
   D-Arabinose5-phosphate <-> D-Ribulose5-phosphate  (cytosol)
   Genes: 47715__SBML_DOTlSBML_DOT__peg_._1993

(aminomethyl)phosphonate degradation
1. diphosphate phosphohydrolase, EC 3.6.1.1
   H2O + PPi -> 2 Phosphate + H+  (cytosol)
   Genes: 47715__SBML_DOTlSBML_DOT__peg_._1569

beta-Alanine metabolism
1. N-Acetyl-beta-alanine amidohydrolase, EC 3.5.1.21
   H2O + N-Acetyl-beta-alanine <-> Acetate + beta-Alanine  (cytosol)
   Genes: 47715__SBML_DOTlSBML_DOT__peg_._514 or 47715__SBML_DOTlSBML_DOT__peg_._768
2. beta-alanyl-CoA ammonia-lyase (acryloyl-CoA-forming), EC 4.3.1.6
   beta-Alanyl-CoA <-> NH3 + Acrylyl-CoA  (cytosol)
   Genes: 47715__SBML_DOTlSBML_DOT__peg_._469

Phosphonate and phosphinate metabolism
1. CTP:ethanolamine-phosphate cytidylyltransferase, EC 2.7.7.14
   CTP + Ciliatine <-> PPi + H+ + CMPciliatine  (cytosol)
   Genes: 47715__SBML_DOTlSBML_DOT__peg_._2907

2-deoxy-D-glucose 6-phosphate degradation
1. 2-deoxy-D-gluconate 3-dehydrogenase, EC 1.1.1.125
   NAD + 2-Deoxy-D-gluconate <-> NADH + H+ + 3-Dehydro-2-deoxy-D-gluconate  (cytosol)
   Genes: 47715__SBML_DOTlSBML_DOT__peg_._1994

pyruvate fermentation to opines
1. N-(D-1-carboxyethyl)-beta-alanine:NAD+ oxidoreductase (beta-alanine-forming), EC 1.5.1.26
   H2O + NAD + beta-Alanopine <-> NADH + Pyruvate + H+ + beta-Alanine  (cytosol)
   Genes: 47715__SBML_DOTlSBML_DOT__peg_._1533

Fatty Acid Degradation
1. Acetyl-CoA:acetyl-CoA C-acetyltransferase, EC 2.3.1.9
   2 Acetyl-CoA <-> CoA + Acetoacetyl-CoA  (cytosol)
   Genes: 47715__SBML_DOTlSBML_DOT__peg_._442 or 47715__SBML_DOTlSBML_DOT__peg_._442
2. primary_alcohol:NAD+ oxidoreductase, EC 1.1.1.1, 1.1.1.71
   NAD + 1-Alcohol <-> NADH + H+ + RCHO  (cytosol)
   Genes: 47715__SBML_DOTlSBML_DOT__peg_._1244 or 47715__SBML_DOTlSBML_DOT__peg_._1265 or 47715__SBML_DOTlSBML_DOT__peg_._1701

Steroid biosynthesis
1. rxn07312, EC 2.1.1.41
   S-Adenosyl-L-methionine + Cycloartenol <-> S-Adenosyl-homocysteine + H+ + 24-Methylenecycloartanol  (cytosol)
   Genes: 47715__SBML_DOTlSBML_DOT__peg_._1532
2. S-Adenosyl-L-methionine:zymosterol C-methyltransferase, EC 2.1.1.41
   S-Adenosyl-L-methionine + Zymosterol <-> S-Adenosyl-homocysteine + H+ + Fecosterol  (cytosol)
   Genes: 47715__SBML_DOTlSBML_DOT__peg_._1532

fructan biosynthesis
1. sucrose:sucrose 1'-beta-D-fructosyltransferase, EC 2.4.1.99
   2 Sucrose <-> D-Glucose + 1F-beta-D-Fructosylsucrose  (cytosol)
   Genes: 47715__SBML_DOTlSBML_DOT__peg_._2267 or 47715__SBML_DOTlSBML_DOT__peg_._516

glycerol degradation I
1. glycerol transport in/out via diffusion reversible
   Glycerol [cytosol] <-> Glycerol [extracellular]
   Genes: 47715__SBML_DOTlSBML_DOT__peg_._2228 or 47715__SBML_DOTlSBML_DOT__peg_._2788

citrate lyase activation
1. ATP:3'-dephospho-CoA 5-triphosphoribosyltransferase, EC 2.4.2.52, 2.7.8.25
   ATP + Dephospho-CoA <-> Adenine + 2'-(5''-triphosphoribosyl)-3'-dephospho-CoA  (cytosol)
   Genes: 47715__SBML_DOTlSBML_DOT__peg_._692

Clavulanic acid biosynthesis
1. rxn03762, EC 2.5.1.66
   L-Arginine + Glyceraldehyde3-phosphate <-> Phosphate + H+ + L-N2-(2-Carboxyethyl)arginine  (cytosol)
   Genes: 47715__SBML_DOTlSBML_DOT__peg_._2487

Aminobenzoate degradation
1. Acylamide aminohydrolase, EC 3.5.1.4
   H2O + Benzamide -> NH3 + Benzoate  (cytosol)
   Genes: 47715__SBML_DOTlSBML_DOT__peg_._1890

Synthesis and degradation of ketone bodies
1. acetyl-CoA:acetoacetyl-CoA C-acetyltransferase (thioester-hydrolysing, carboxymethyl-forming), EC 2.3.3.10, 4.1.3.5
   H2O + Acetyl-CoA + Acetoacetyl-CoA -> CoA + H+ + HMG-CoA  (cytosol)
   Genes: 47715__SBML_DOTlSBML_DOT__peg_._444

Arachidonic acid metabolism
1. Glutathione: 15-HPETE oxidoreductase, EC 1.11.1.9
   2 GSH + 15(S)-HPETE <-> H2O + Oxidized glutathione + 15(S)-HETE  (cytosol)
   Genes: 47715__SBML_DOTlSBML_DOT__peg_._1598
2. Glutathione: 5-HPETE oxidoreductase, EC 1.11.1.9
   2 GSH + 5(S)-HPETE <-> H2O + Oxidized glutathione + 5-HETE  (cytosol)
   Genes: 47715__SBML_DOTlSBML_DOT__peg_._1598

Ether lipid metabolism
1. rxn07261, EC 2.7.8.1
   CMP + 2 H+ + Plasmenylethanolamine <-> CDPethanolamine + 1-Alkenyl-2-acylglycerol  (cytosol)
   Genes: 47715__SBML_DOTlSBML_DOT__peg_._2977
2. CDPethanolamine:1-alkyl-2-acylglycerol ethanolaminephosphotransferase, EC 2.7.8.1
   CDPethanolamine + 1-Alkyl-2-acylglycerol <-> CMP + 2 H+ + 1-Alkyl-2-acylglycerophosphoethanolamine  (cytosol)
   Genes: 47715__SBML_DOTlSBML_DOT__peg_._2977

Lipoic acid metabolism
1. ATP:lipoate adenylyltransferase, EC 2.7.7.63
   ATP + Lipoate <-> PPi + Lipoyl-AMP  (cytosol)
   Genes: 47715__SBML_DOTlSBML_DOT__peg_._673

succinoglycan biosynthesis
1. UDP galactose:undecaprenyl-phosphate galactose phosphotransferase, EC 2.7.8.6
   UDP-galactose + Undecaprenylphosphate <-> UMP + alpha-D-Galactosyl-diphosphoundecaprenol  (cytosol)
   Genes: 47715__SBML_DOTlSBML_DOT__peg_._1120

Selenocompound metabolism
1. selenophosphate:L-seryl-tRNASec selenium transferase, EC 2.9.1.1
   H+ + Selenophosphate + L-Seryl-tRNA(Sec) <-> Phosphate + L-Selenocysteinyl-tRNA(Sec)  (cytosol)
   Genes: 47715__SBML_DOTlSBML_DOT__peg_._1400 or 47715__SBML_DOTlSBML_DOT__peg_._2901

Ascorbate and aldarate metabolism
1. L-ascorbate 6-phosphate lactonase, EC 3.1.1.-
   H2O + L-Ascorbate 6-phosphate -> 3-keto-L-gulonate-6-phosphate  (cytosol)
   Genes: 47715__SBML_DOTlSBML_DOT__peg_._2134 or 47715__SBML_DOTlSBML_DOT__peg_._995
2. rxn07493, EC 2.7.7.-, 2.7.7.69
   Phosphate + H+ + GDP-L-galactose <-> GDP + L-Galactose 1-phosphate  (cytosol)
   Genes: 47715__SBML_DOTlSBML_DOT__peg_._1529

Polycyclic aromatic hydrocarbon degradation
1. rxn03921, EC 1.2.1.-
   H2O + NAD + 1-Hydroxy-2-naphthaldehyde <-> NADH + 2 H+ + 1-Hydroxy-2-naphthoate  (cytosol)
   Genes: 47715__SBML_DOTlSBML_DOT__peg_._2881
2. 2-formylbenzoate:NAD+ oxidoreductase, EC 1.2.1.78
   H2O + NAD + o-Formylbenzoic acid <-> NADH + 2 H+ + Phthalate  (cytosol)
   Genes: 47715__SBML_DOTlSBML_DOT__peg_._2881

Lysine degradation
1. 6-Amino-2-oxohexanoate cyclation
   2-Oxo-6-aminocaproate -> H2O + H+ + delta1-Piperideine-2-carboxylate  (cytosol)
2. N2-(D-1-carboxylethyl)-L-lysine:NADP+ oxidoreductase (L-lysine-forming), EC 1.5.1.16
   H2O + NADP + Lysopine <-> NADPH + Pyruvate + L-Lysine + H+  (cytosol)
   Genes: 47715__SBML_DOTlSBML_DOT__peg_._513

Flavone and flavonol biosynthesis
1. S-Adenosyl-L-methionine:5,7,4'-trihydroxyflavone 4'-O-methyltransferase, EC 2.1.1.75
   S-Adenosyl-L-methionine + Apigenin <-> S-Adenosyl-homocysteine + H+ + Acacetin  (cytosol)
   Genes: 47715__SBML_DOTlSBML_DOT__peg_._52

rubber biosynthesis
1. Farnesyl diphosphate:Isopentenyl diphosphate farnesyl cistransferase, EC 2.5.1.-
   Isopentenyldiphosphate + Farnesyldiphosphate -> PPi + H+ + trans,trans,cis-Geranylgeranyl diphosphate  (cytosol)
   Genes: 47715__SBML_DOTlSBML_DOT__peg_._306

Nitrogen metabolism
1. nitrite:NADP+ oxidoreductase, EC 1.7.1.2, 1.7.1.3
   H2O + NADP + Nitrite <-> NADPH + H+ + Nitrate  (cytosol)
   Genes: 47715__SBML_DOTlSBML_DOT__peg_._151

sophoraflavanone G biosynthesis
1. dimethylallyl-diphosphate:leachianone-G 2''-dimethylallyltransferase, EC 2.5.1.71
   DMAPP + Leachianone G <-> PPi + H+ + Sophoraflavanone G  (cytosol)
   Genes: 47715__SBML_DOTlSBML_DOT__peg_._2937

glycerol degradation V
1. Phosphoenolpyruvate:glycerone phosphotransferase, EC 2.7.1.121
   Phosphoenolpyruvate + Glycerone <-> Pyruvate + Glycerone-phosphate  (cytosol)
   Genes: 47715__SBML_DOTlSBML_DOT__peg_._364 or 47715__SBML_DOTlSBML_DOT__peg_._364 or 47715__SBML_DOTlSBML_DOT__peg_._365 or 47715__SBML_DOTlSBML_DOT__peg_._366

heterolactic fermentation
1. rxn11040, EC 1.1.1.343, 1.1.1.44
   NAD + 6-Phospho-D-gluconate <-> NADH + CO2 + D-Ribulose5-phosphate  (cytosol)
   Genes: 47715__SBML_DOTlSBML_DOT__peg_._1718 or 47715__SBML_DOTlSBML_DOT__peg_._2913

ATP biosynthesis
1. F(1)-ATPase, EC 3.6.3.14, 7.1.2.2
   ADP [cytosol] + Phosphate [cytosol] + 4 H+ [extracellular] <-> H2O [cytosol] + ATP [cytosol] + 3 H+ [cytosol]
   Genes: 47715__SBML_DOTlSBML_DOT__peg_._966 and 47715__SBML_DOTlSBML_DOT__peg_._967 and 47715__SBML_DOTlSBML_DOT__peg_._968 and 47715__SBML_DOTlSBML_DOT__peg_._970 and 47715__SBML_DOTlSBML_DOT__peg_._971

D-Alanine metabolism
1. alanine racemase, EC 5.1.1.1
   L-Alanine <-> D-Alanine  (cytosol)
   Genes: 47715__SBML_DOTlSBML_DOT__peg_._1942 or 47715__SBML_DOTlSBML_DOT__peg_._1853
2. D-AlanineD-Alanine ligase (ADP-forming), EC 6.3.2.4
   ATP + 2 D-Alanine -> ADP + Phosphate + H+ + Ala-Ala  (cytosol)

Lipopolysaccharide biosynthesis
1. CTP:3-deoxy-D-manno-octulosonate cytidylyltransferase, EC 2.7.7.38
   CTP + KDO -> PPi + H+ + CMP-KDO  (cytosol)
   Genes: 47715__SBML_DOTlSBML_DOT__peg_._305

superpathway of methylglyoxal degradation
1. D-lactate dehydrogenase, EC 1.1.-.-, 1.1.2.4, 1.1.5.-
   D-Lactate + Ubiquinone-8 -> Pyruvate + Ubiquinol-8  (cytosol)
   Genes: 47715__SBML_DOTlSBML_DOT__peg_._1081 or 47715__SBML_DOTlSBML_DOT__peg_._2745 or 47715__SBML_DOTlSBML_DOT__peg_._621

aerobic respiration I (cytochrome c)
1. dihydronicotinamide adenine dinucleotide-coenzyme Q reductase, EC 1.6.5.2, 1.6.5.3, 1.6.5.9
   NADH + H+ + Ubiquinone-8 -> NAD + Ubiquinol-8  (cytosol)
   Genes: 47715__SBML_DOTlSBML_DOT__peg_._350

dibenzothiophene desulfurization
1. 2'-hydroxybiphenyl-2-sulfinate sulfohydrolase, EC 3.13.1.3
   H2O + 2'-Hydroxybiphenyl-2-sulfinate <-> Sulfite + 2-Biphenylol  (cytosol)
   Genes: 47715__SBML_DOTlSBML_DOT__peg_._1981 or 47715__SBML_DOTlSBML_DOT__peg_._981 or 47715__SBML_DOTlSBML_DOT__peg_._982

lactose degradation II
1. 3-Ketolactose galactohydrolase, EC 3.2.1.23
   H2O + 3-Ketolactose <-> beta-D-Glucose + 3-Keto-beta-D-galactose  (cytosol)
   Genes: 47715__SBML_DOTlSBML_DOT__peg_._769

Carotenoid biosynthesis
1. violaxanthin-neoxanthin isomerase (epoxide-opening), EC 5.3.99.9
   Violaxanthin <-> Neoxanthin  (cytosol)
   Genes: 47715__SBML_DOTlSBML_DOT__peg_._2847 or 47715__SBML_DOTlSBML_DOT__peg_._723
2. violaxanthin-neoxanthin isomerase (epoxide-opening), EC 5.3.99.9
   9'-cis-Neoxanthin <-> 9-cis-Violaxanthin  (cytosol)
   Genes: 47715__SBML_DOTlSBML_DOT__peg_._2847 or 47715__SBML_DOTlSBML_DOT__peg_._723

Cyanoamino acid metabolism
1. (Z)-phenylacetaldehyde-oxime hydro-lyase, EC 4.99.1.7
   (Z)-Phenylacetaldehyde oxime <-> H2O + Benzyl cyanide  (cytosol)
   Genes: 47715__SBML_DOTlSBML_DOT__peg_._1942

ophiobolin F biosynthesis
1. geranylgeranyl-diphosphate:isopentenyl-diphosphate transtransferase, EC 2.5.1.81
   Isopentenyldiphosphate + Geranylgeranyl diphosphate -> PPi + H+ + pendp  (cytosol)
   Genes: (47715__SBML_DOTlSBML_DOT__peg_._1840 or 47715__SBML_DOTlSBML_DOT__peg_._2466) or 47715__SBML_DOTlSBML_DOT__peg_._2467

Metabolism of xenobiotics by cytochrome P450
1. Trichloroethanol:NAD+ oxidoreductase, EC 1.1.1.1
   NADH + H+ + Chloral hydrate <-> H2O + NAD + Trichloroethanol  (cytosol)
   Genes: 47715__SBML_DOTlSBML_DOT__peg_._1244 or 47715__SBML_DOTlSBML_DOT__peg_._1265 or 47715__SBML_DOTlSBML_DOT__peg_._1701

Glycosphingolipid biosynthesis - ganglio series
1. CMP-N-acetylneuraminate:alpha-N-acetylneuraminyl-2,3-beta-D-galactoside alpha-2,8-N-acetylneuraminyltransferase, EC 2.4.99.8
   CMP-N-acetylneuraminate + GM3 <-> CMP + H+ + GD3  (cytosol)
   Genes: 47715__SBML_DOTlSBML_DOT__peg_._177
2. D-Galactosyl-N-acetyl-D-galactosaminyl-(N-acetylneuraminyl)-D- galactosyl-D-glucosylceramide galactohydrolase, EC 3.2.1.23
   H2O + GM1 <-> Galactose + GM2  (cytosol)
   Genes: 47715__SBML_DOTlSBML_DOT__peg_._769

Benzoate degradation
1. 4-Carboxymuconolactone carboxy-lyase, EC 4.1.1.44
   H+ + 4-Carboxymuconolactone -> CO2 + 3-oxoadipate-enol-lactone  (cytosol)
   Genes: 47715__SBML_DOTlSBML_DOT__peg_._3028 or 47715__SBML_DOTlSBML_DOT__peg_._3029
2. 4-hydroxybenzoate,NADH:oxygen oxidoreductase (1-hydroxylating, decarboxylating), EC 1.14.13.64
   H2O + NAD + CO2 + Quinol -> NADH + O2 + 2 H+ + 4-Hydroxybenzoate  (cytosol)

long-chain fatty acid activation
1. acyl-coenzyme A ligase, EC 6.2.1.3
   ATP + CoA + ocdca -> PPi + AMP + H+ + strcoa  (cytosol)
   Genes: 47715__SBML_DOTlSBML_DOT__peg_._1652
2. acyl-coenzyme A ligase, EC 6.2.1.3
   ATP + CoA + Myristic acid -> PPi + AMP + H+ + Myristoyl-CoA  (cytosol)
   Genes: 47715__SBML_DOTlSBML_DOT__peg_._1652

vicianin bioactivation
1. rxn02604, EC 3.2.1.119
   Mandelonitrile + Vicianose <-> H2O + (R)-Vicianin  (cytosol)
   Genes: 47715__SBML_DOTlSBML_DOT__peg_._2341 or 47715__SBML_DOTlSBML_DOT__peg_._75 or 47715__SBML_DOTlSBML_DOT__peg_._997

L-lysine biosynthesis V
1. rxn04658, EC 1.2.1.-
   NADPH + H+ + N2-Acetyl-L-aminoadipyl-delta-phosphate -> NADP + Phosphate + N2-Acetyl-L-aminoadipate semialdehyde  (cytosol)
   Genes: 47715__SBML_DOTlSBML_DOT__peg_._2881

superpathway of cytosolic glycolysis (plants), pyruvate dehydrogenase and TCA cycle
1. 2-Oxoglutarate dehydrogenase complex, EC 1.2.1.M9, 1.2.4.2, 1.8.1.4
   NAD + CoA + 2-Oxoglutarate <-> NADH + CO2 + Succinyl-CoA  (cytosol)
   Genes: 47715__SBML_DOTlSBML_DOT__peg_._1827

Drug metabolism - other enzymes
1. 5-fluorouridine monophosphate:diphosphate phospho-alpha-D-ribosyl-transferase, EC 2.4.2.10
   PRPP + 5-FU <-> PPi + 5-Fluorouridine monophosphate  (cytosol)
   Genes: 47715__SBML_DOTlSBML_DOT__peg_._1236
2. 5'-deoxy-5-fluorocytidine aminohydrolase, EC 3.5.4.5
   H2O + H+ + 5'-Deoxy-5-fluorocytidine <-> NH3 + Doxifluridine  (cytosol)
   Genes: 47715__SBML_DOTlSBML_DOT__peg_._180

Styrene degradation
1. AMID5, EC 3.5.1.4
   H2O + Acrylamide -> NH3 + Acrylate  (cytosol)
   Genes: 47715__SBML_DOTlSBML_DOT__peg_._1890

C5-Branched dibasic acid metabolism
1. methyloxaloacetate carboxy-lyase (2-oxobutanoate-forming), EC 4.1.1.3
   CO2 + 2-Oxobutyrate <-> H+ + Methyloxaloacetate  (cytosol)
   Genes: 47715__SBML_DOTlSBML_DOT__peg_._1590

Tyrosine metabolism
1. 4-Hydroxyphenylpyruvate:oxygen oxidoreductase (decarboxylating), EC 1.2.3.13
   O2 + 2 p-hydroxyphenylpyruvate <-> 2 CO2 + 2 4-Hydroxyphenylacetate  (cytosol)
   Genes: 47715__SBML_DOTlSBML_DOT__peg_._2854 or 47715__SBML_DOTlSBML_DOT__peg_._446
2. 3,4-Dihydroxyphenylethyleneglycol:NAD+ oxidoreductase, EC 1.1.1.1
   NAD + 3,4-Dihydroxyphenylethyleneglycol <-> NADH + H+ + 3,4-Dihydroxymandelaldehyde  (cytosol)
   Genes: 47715__SBML_DOTlSBML_DOT__peg_._1244 or 47715__SBML_DOTlSBML_DOT__peg_._1265 or 47715__SBML_DOTlSBML_DOT__peg_._1701

sedoheptulose bisphosphate bypass
1. ATP:Sedoheptulose 7-phosphate 1-phosphotransferase, EC 2.7.1.11
   ATP + Sedoheptulose7-phosphate <-> ADP + H+ + Sedoheptulose 1,7-bisphosphate  (cytosol)
   Genes: 47715__SBML_DOTlSBML_DOT__peg_._1509 or 47715__SBML_DOTlSBML_DOT__peg_._2998

pentose phosphate pathway (oxidative branch) I
1. D-glucose-6-phosphate:NADP+ 1-oxidoreductase, EC 1.1.1.363, 1.1.1.49
   NADP + D-glucose-6-phosphate <-> NADPH + H+ + 6-phospho-D-glucono-1-5-lactone  (cytosol)
   Genes: 47715__SBML_DOTlSBML_DOT__peg_._1699

2'-deoxymugineic acid phytosiderophore biosynthesis
1. S-adenosyl-L-methionine:S-adenosyl-L-methionine 3-amino-3-carboxypropyltransferase, EC 2.5.1.43
   3 S-Adenosyl-L-methionine <-> 4 H+ + 3 5-Methylthioadenosine + Nicotianamine  (cytosol)
   Genes: 47715__SBML_DOTlSBML_DOT__peg_._2733 or 47715__SBML_DOTlSBML_DOT__peg_._2734

superpathway of pentose and pentitol degradation
1. D-Arabinonate hydro-lyase, EC 4.2.1.5
   D-Arabinonate <-> H2O + 2-Dehydro-3-deoxy-D-xylonate  (cytosol)
   Genes: 47715__SBML_DOTlSBML_DOT__peg_._361

enterobacterial common antigen biosynthesis
1. UDP-N-acetyl-D-glucosamine:undecaprenyl-phosphate N-acetyl-D-glucosamine phosphotransferase, EC 2.7.8.33
   UDP-N-acetylglucosamine + Undecaprenylphosphate -> UMP + Undecaprenyl diphospho N-acetyl-glucosamine  (cytosol)

poly(ribitol phosphate) wall teichoic acid biosynthesis I (B. subtilis)
1. UDP-N-acetyl-D-mannosamine:N-acetyl-beta-D-glucosaminyldiphosphoundecaprenol beta-1,4-N-acetylmannosaminyltransferase, EC 2.4.1.187
   UDP-N-acetyl-D-mannosamine + Undecaprenyl diphospho N-acetyl-glucosamine -> UDP + N-Acetyl-beta-D-mannosaminyl-1,4-N-acetyl-D- glucosaminyldiphosphoundecaprenol  (cytosol)

L-isoleucine degradation I
1. (S)-3-methyl-2-oxopentanoate:NAD+ 2-oxidoreductase (CoA-methylbutanoylating), EC 1.2.1.-, 1.2.1.25
   NAD + CoA + 3MOP -> NADH + CO2 + 2-Methylbutyryl-CoA  (cytosol)

superpathway of chorismate metabolism
1. 1,4-dihydroxy-2-naphthoate octaprenyltransferase, EC 2.5.1.74
   1-4-Dihydroxy-2-naphthoate + Farnesylfarnesylgeraniol -> CO2 + PPi + 2-Demethylmenaquinol 8  (cytosol)
2. S-adenosylmethione:2-demthylmenaquinole methyltransferase (menaquinone 8), EC 2.1.1.163
   S-Adenosyl-L-methionine + 2-Demethylmenaquinol 8 -> S-Adenosyl-homocysteine + H+ + Menaquinol 8  (cytosol)

L-leucine degradation I
1. 4-methyl-2-oxopentanoate:NAD+ oxidoreductase (CoA-mehtylpropanoylating), EC 1.2.1.25
   NAD + CoA + 4MOP -> NADH + CO2 + Isovaleryl-CoA  (cytosol)

glycine betaine biosynthesis IV (from glycine)
1. S-adenosyl-L-methionine:N,N-dimethylglycine N-methyltransferase, EC 2.1.1.-, 2.1.1.157, 2.1.1.161
   S-Adenosyl-homocysteine + H+ + BET -> S-Adenosyl-L-methionine + Dimethylglycine  (cytosol)
2. S-adenosyl-L-methionine:sarcosine N-methyltransferase, EC 2.1.1.-, 2.1.1.156, 2.1.1.157
   S-Adenosyl-homocysteine + H+ + Dimethylglycine -> S-Adenosyl-L-methionine + Sarcosine  (cytosol)